Cardiolipin Biosynthesis CL(10:0/10:0/12:0/a-21:0) (SMP0596755)

Organism: Rattus norvegicus
Category: Metabolite Pathway / Metabolic
Propagated by homology from SMP0175359

Description:
Cardiolipin (CL) is an important component of the inner mitochondrial membrane where it constitutes about 20% of the total lipid composition. It is essential for the optimal function of numerous enzymes that are involved in mitochondrial energy metabolism (Wikipedia). Cardiolipin biosynthesis occurs mainly in the mitochondria, but there also exists an alternative synthesis route for CDP-diacylglycerol that takes place in the endoplasmic reticulum. This second route may supplement this pathway. All membrane-localized enzymes are coloured dark green in the image. First, dihydroxyacetone phosphate (or glycerone phosphate) from glycolysis is used by the cytosolic enzyme glycerol-3-phosphate dehydrogenase [NAD(+)] to synthesize sn-glycerol 3-phosphate. Second, the mitochondrial outer membrane enzyme glycerol-3-phosphate acyltransferase esterifies an acyl-group to the sn-1 position of sn-glycerol 3-phosphate to form 1-acyl-sn-glycerol 3-phosphate (lysophosphatidic acid or LPA). Third, the enzyme 1-acyl-sn-glycerol-3-phosphate acyltransferase converts LPA into phosphatidic acid (PA or 1,2-diacyl-sn-glycerol 3-phosphate) by esterifying an acyl-group to the sn-2 position of the glycerol backbone. PA is then transferred to the inner mitochondrial membrane to continue cardiolipin synthesis. Fourth, magnesium-dependent phosphatidate cytidylyltransferase catalyzes the conversion of PA into CDP-diacylglycerol. Fifth, CDP-diacylglycerol--glycerol-3-phosphate 3-phosphatidyltransferase synthesizes phosphatidylglycerophosphate (PGP). Sixth, phosphatidylglycerophosphatase and protein-tyrosine phosphatase dephosphorylates PGP to form phosphatidylglycerol (PG). Last, cardiolipin synthase catalyzes the synthesis of cardiolipin by transferring a phosphatidyl group from a second CDP-diacylglycerol to PG. It requires a divalent metal cation cofactor.

References:
PMID 15057822, PMID 22673903, PMID 15489334, PMID 15632090